One subsystem of AGORA2 Staphylococcus aureus subsp aureus DSM 20231, a genome-scale metabolic model of Staphylococcus aureus subsp aureus DSM 20231, version 2.01: 11 reactions and 11 genes.

1. acyl-carrier protein synthase, EC 2.7.8.7
   apoprotein + CoA → acyl carrier protein + H+ + adenosine 3,5-bismonophosphate(4-)  (cytosol)
   Genes: AA076_RS10465

2. 3-methyl-2-oxobutanoate hydroxymethyltransferase, EC 2.1.2.11
   3-methyl-2-oxobutanoate + H2O + 5,10-Methylenetetrahydrofolate → 2-Dehydropantoate + 5,6,7,8-Tetrahydrofolate  (cytosol)
   Genes: 1241616.3.1963.peg

3. 2-dehydropantoate 2-reductase, EC 1.1.1.169
   2-Dehydropantoate + H+ + NADPH → NADP+ + (R)-Pantoate  (cytosol)
   Genes: 1241616.3.1811.peg or 1241616.3.1964.peg

4. pantothenate synthase, EC 6.3.2.1
   beta-alanine + ATP + (R)-Pantoate → AMP + H+ + (R)-Pantothenate + Diphosphate  (cytosol)
   Genes: 1241616.3.1962.peg

5. Pantothenate Kinase, EC 2.7.1.33
   ATP + (R)-Pantothenate → D-4-Phosphopantothenate + ADP + H+  (cytosol)
   Genes: 1241616.3.1502_8.peg

6. Phosphopantothenate-Cysteine Ligase, EC 6.3.2.-, 6.3.2.5
   D-4-Phosphopantothenate + ATP + L-cysteine → N-((R)-4-Phosphopantothenoyl)-L-cysteine + AMP + H+ + Diphosphate  (cytosol)
   Genes: AA076_RS06025

7. Phosphopantothenoylcysteine Decarboxylase, EC 4.1.1.36
   N-((R)-4-Phosphopantothenoyl)-L-cysteine + H+ → CO2 + Pantetheine 4-phosphate  (cytosol)
   Genes: 1241616.3.1274.peg or 1241616.3.671.peg

8. Phosphopantetheine Adenylyltransferase (Ec 2.7.7.3)
   ATP + H+ + Pantetheine 4-phosphate → Dephospho-CoA + Diphosphate  (cytosol)
   Genes: 1241616.3.583_15.peg

9. Dephospho Coenzyme A Kinase, EC 2.7.1.24
   ATP + Dephospho-CoA → ADP + CoA + H+  (cytosol)
   Genes: 1241616.3.1143_12.peg

10. ATP:Pantothenate 4-Phosphotransferase, EC 2.7.1.33
   ATP + pantetheine ⇌ ADP + H+ + Pantetheine 4-phosphate  (cytosol)
   Genes: 1241616.3.1502_8.peg

11. (R)-4-Phosphopantothenate:L-Cysteine Ligase Ec:6.3.2.5
   D-4-Phosphopantothenate + CTP + L-cysteine → N-((R)-4-Phosphopantothenoyl)-L-cysteine + CMP + H+ + Diphosphate  (cytosol)
   Genes: 1241616.3.671.peg

Genes: AA076_RS10465, 1241616.3.1143_12.peg, 1241616.3.1811.peg, 1241616.3.1964.peg, 1241616.3.1963.peg, 1241616.3.1962.peg, 1241616.3.1502_8.peg, 1241616.3.1274.peg, 1241616.3.671.peg, AA076_RS06025, 1241616.3.583_15.peg

Subsystem: CoA synthesis